A KEGG organism pathway
Organism: Pseudomonas sp. MRSN12121 (Prokaryotes > Bacteria > other Gammaproteobacteria > Pseudomonas)
Genes are placed on KEGG's reference pathway by orthology. The organism may not use every step.

## Reaction sequence 1
(1) D-Glucose 1-phosphate => dTDP-glucose. dTTP + D-Glucose 1-phosphate <=> Diphosphate + dTDP-glucose (R02328, EC 2.7.7.24). Catalysed by glucose-1-phosphate thymidylyltransferase: TO66_01580.
(2) dTDP-glucose => dTDP-4-oxo-6-deoxy-D-glucose. dTDP-glucose <=> dTDP-4-oxo-6-deoxy-D-glucose + H2O (R06513, EC 4.2.1.46). Catalysed by dTDP-glucose 4,6-dehydratase: TO66_01585.
(3) dTDP-4-oxo-6-deoxy-D-glucose <=> dTDP-4-dehydro-beta-L-rhamnose (R06514, EC 5.1.3.13). Catalysed by dTDP-4-dehydrorhamnose 3,5-epimerase: TO66_01575, TO66_08030.
(4) dTDP-4-dehydro-beta-L-rhamnose => dTDP-L-rhamnose. dTDP-L-rhamnose + NADP+ <=> dTDP-4-dehydro-beta-L-rhamnose + NADPH + H+ (R02777, EC 1.1.1.133). Catalysed by dTDP-4-dehydrorhamnose reductase: TO66_01570, TO66_27945.

This pathway is Polyketide sugar unit biosynthesis - Pseudomonas sp. MRSN12121.
KEGG pathway psem00523
Class: Metabolism > Metabolism of terpenoids and polyketides

## Modules complete in this genome
  dTDP-L-Rha biosynthesis, Glc-1P => dTDP-L-Rha (M00793)
